Cysteine and methionine metabolism in an organism or community that the file does not name
Subsystem of bin32.mdl (vicru93/Community-scale-metabolic-modelling-in-AD), a genome-scale metabolic model of an organism or community that the file does not name. It holds 9 reactions and 17 genes.
The model file names no subsystems; reactions are grouped by the subsystem or pathway that their identifiers have in BiGG, VMH, KEGG or MetaCyc, so a group may be only a fragment of its pathway.

1. 5-Methylthio-5-deoxy-D-ribose-1-phosphate ketol-isomerase (rxn03057_c0), EC 5.3.1.23
   methylthioribose-1-phosphate <=> methylthioribulose-1-phosphate  (cytosol)
   Genes: bin32_SPAdes_re-assembly_contigs.fa_assembly.RAST.CDS.1328 and bin32_SPAdes_re-assembly_contigs.fa_assembly.RAST.CDS.2058_mRNA and bin32_SPAdes_re-assembly_contigs.fa_assembly.RAST.CDS.1328_mRNA and bin32_SPAdes_re-assembly_contigs.fa_assembly.RAST.CDS.945_mRNA and bin32_SPAdes_re-assembly_contigs.fa_assembly.RAST.CDS.945 and bin32_SPAdes_re-assembly_contigs.fa_assembly.RAST.CDS.2058

2. ATP:L-methionine S-adenosyltransferase (rxn00126_c0), EC 2.5.1.6
   H2O + ATP + L-Methionine => Phosphate + PPi + S-Adenosyl-L-methionine + H+  (cytosol)
   Genes: bin32_SPAdes_re-assembly_contigs.fa_assembly.RAST.CDS.1454 and bin32_SPAdes_re-assembly_contigs.fa_assembly.RAST.CDS.1454_mRNA

3. L-methionine:oxidized-thioredoxin S-oxidoreductase (rxn06077_c0), EC 1.8.4.14, 1.8.4.13
   H2O + L-Methionine + trdox <=> L-Methionine S-oxide + trdrd  (cytosol)
   Genes: bin32_SPAdes_re-assembly_contigs.fa_assembly.RAST.CDS.537 or (bin32_SPAdes_re-assembly_contigs.fa_assembly.RAST.CDS.943 and bin32_SPAdes_re-assembly_contigs.fa_assembly.RAST.CDS.943_mRNA)

4. L-Cysteate:2-oxoglutarate aminotransferase (rxn01757_c0), EC 2.6.1.1
   2-Oxoglutarate + L-Cysteate <=> L-Glutamate + 3-Sulfopyruvate  (cytosol)
   Genes: bin32_SPAdes_re-assembly_contigs.fa_assembly.RAST.CDS.1216 and bin32_SPAdes_re-assembly_contigs.fa_assembly.RAST.CDS.18 and bin32_SPAdes_re-assembly_contigs.fa_assembly.RAST.CDS.1216_mRNA and bin32_SPAdes_re-assembly_contigs.fa_assembly.RAST.CDS.2085 and bin32_SPAdes_re-assembly_contigs.fa_assembly.RAST.CDS.1332_mRNA and bin32_SPAdes_re-assembly_contigs.fa_assembly.RAST.CDS.1332

5. L-Cysteine:2-oxoglutarate aminotransferase (rxn00647_c0), EC 2.6.1.3, 2.6.1.1
   2-Oxoglutarate + L-Cysteine <=> L-Glutamate + Mercaptopyruvate  (cytosol)
   Genes: bin32_SPAdes_re-assembly_contigs.fa_assembly.RAST.CDS.1216 and bin32_SPAdes_re-assembly_contigs.fa_assembly.RAST.CDS.18 and bin32_SPAdes_re-assembly_contigs.fa_assembly.RAST.CDS.1216_mRNA and bin32_SPAdes_re-assembly_contigs.fa_assembly.RAST.CDS.2085 and bin32_SPAdes_re-assembly_contigs.fa_assembly.RAST.CDS.1332_mRNA and bin32_SPAdes_re-assembly_contigs.fa_assembly.RAST.CDS.1332

6. acetyl-CoA:L-serine O-acetyltransferase (rxn00423_c0), EC 2.3.1.30
   Acetyl-CoA + L-Serine => O-Acetyl-L-serine + CoA  (cytosol)

7. O3-acetyl-L-serine:hydrogen-sulfide 2-amino-2-carboxyethyltransferase (rxn00649_c0), EC 2.5.1.65, 2.5.1.47
   H2S + O-Acetyl-L-serine => Acetate + L-Cysteine  (cytosol)

8. S-adenosyl-L-methionine methylthioadenosine-lyase (1-aminocyclopropane-1-carboxylate-forming) (rxn00128_c0), EC 4.4.1.14
   H+ + 5-Methylthioadenosine + 1-Aminocyclopropane-1-carboxylate => S-Adenosyl-L-methionine  (cytosol)

9. S-Adenosyl-L-homocysteine hydrolase (rxn00141_c0), EC 3.3.1.1
   H2O + S-Adenosyl-homocysteine => Homocysteine + Adenosine  (cytosol)

Genes: bin32_SPAdes_re-assembly_contigs.fa_assembly.RAST.CDS.1328, bin32_SPAdes_re-assembly_contigs.fa_assembly.RAST.CDS.2058_mRNA, bin32_SPAdes_re-assembly_contigs.fa_assembly.RAST.CDS.1328_mRNA, bin32_SPAdes_re-assembly_contigs.fa_assembly.RAST.CDS.945_mRNA, bin32_SPAdes_re-assembly_contigs.fa_assembly.RAST.CDS.945, bin32_SPAdes_re-assembly_contigs.fa_assembly.RAST.CDS.2058, bin32_SPAdes_re-assembly_contigs.fa_assembly.RAST.CDS.1454, bin32_SPAdes_re-assembly_contigs.fa_assembly.RAST.CDS.1454_mRNA, bin32_SPAdes_re-assembly_contigs.fa_assembly.RAST.CDS.1216, bin32_SPAdes_re-assembly_contigs.fa_assembly.RAST.CDS.18, bin32_SPAdes_re-assembly_contigs.fa_assembly.RAST.CDS.1216_mRNA, bin32_SPAdes_re-assembly_contigs.fa_assembly.RAST.CDS.2085, bin32_SPAdes_re-assembly_contigs.fa_assembly.RAST.CDS.1332_mRNA, bin32_SPAdes_re-assembly_contigs.fa_assembly.RAST.CDS.1332, bin32_SPAdes_re-assembly_contigs.fa_assembly.RAST.CDS.537, bin32_SPAdes_re-assembly_contigs.fa_assembly.RAST.CDS.943, bin32_SPAdes_re-assembly_contigs.fa_assembly.RAST.CDS.943_mRNA